Fructose and mannose metabolism in an organism or community that the file does not name
Subsystem of L_plantarum (behzadk/ParaGEM), a genome-scale metabolic model of an organism or community that the file does not name. It holds 3 reactions and 3 genes.
The model file names no subsystems; reactions are grouped by the subsystem or pathway that their identifiers have in BiGG, VMH, KEGG or MetaCyc, so a group may be only a fragment of its pathway.

1. D Fructose 1 phosphate D glyceraldehyde 3 phosphate lyase, EC 4.1.2.13
   D-Fructose 1-phosphate <=> Dihydroxyacetone phosphate + D-Glyceraldehyde  (cytosol)
   Genes: CCC77852_1

2. L-rhamnose transport via proton symport
   H+ [extracellular space] + L-Rhamnose [extracellular space] => H+ [cytosol] + L-Rhamnose [cytosol]
   Genes: CCC80443_1

3. D sorbitol dehydrogenase  D fructose producing, EC 1.1.1.15
   Nicotinamide adenine dinucleotide + D-Sorbitol => D-Fructose + H+ + Nicotinamide adenine dinucleotide - reduced  (cytosol)
   Genes: CCC80509_1